blankName (saracardoso/Metabolic_Models): Glycerophospholipid metabolism
Organism: Homo sapiens
94 reactions and 109 genes.

- ATP + glycerol => ADP + H+ + sn-glycerol-3-phosphate in the mitochondria. MAR00448 (EC 2.7.1.30), encoded by GK5 or GK2 or GK or GK3. PMID 6316940. KEGG R00847; MetaNetX MNXR100348. Closed in the default model.
- sn-glycerol-3-phosphate + acyl-CoA pool => CoA + 1-acylglycerol-3P pool in the mitochondria. MAR00579 (EC 2.3.1.15), encoded by GPAM or GPAT3 or GPAT4 or GPAT2. PMID 12573444, 17170135, 17389595. KEGG R00851.
- 1-acylglycerol-3P pool + acyl-CoA pool => CoA + phosphatidate-CL pool in the mitochondria. MAR00580 (EC 2.3.1.51), encoded by ABHD5 or AGPAT4 or MBOAT2 or AGPAT5 or AGPAT3 or AGPAT2 or MBOAT1 or LCLAT1 or AGPAT1. PMID 16620771. KEGG R02241.
- CTP + H+ + phosphatidate-CL pool => CDP-diacylglycerol-CL pool + PPi in the mitochondria. MAR00581 (EC 2.7.7.41), encoded by CDS2 or CDS1. PMID 1330695, 9115637.
- CDP-diacylglycerol-CL pool + sn-glycerol-3-phosphate => CMP + H+ + PGP-CL pool in the mitochondria. MAR00582 (EC 2.7.8.5), encoded by PGS1. PMID 10799718, 12531542, 566612. Closed in the default model.
- H2O + PGP-CL pool => PG-CL pool + Pi in the mitochondria. MAR00584 (EC 3.1.3.27), no gene assigned. PMID 10799718, 12531542, 566612. Closed in the default model.
- CDP-diacylglycerol-CL pool + PG-CL pool => CL pool + CMP + H+ in the mitochondria. MAR00586 (EC 2.7.8.-), encoded by CRLS1. PMID 10799718, 12531542, 1550861, 566612, 7833797. KEGG R02030; MetaNetX MNXR96794.
- DHAP + H+ + NADH => NAD+ + sn-glycerol-3-phosphate in the peroxisome. MAR00481 (EC 1.1.1.8), encoded by GPD1L or GPD1. PMID 17045662, 7772607. KEGG R00842; MetaNetX MNXR99876. Closed in the default model.
- 1-acylglycerol-3P pool + acyl-CoA pool => CoA + phosphatidate-LD-PC pool in the cytosol. MAR00589 (EC 2.3.1.51), encoded by ABHD5 or AGPAT4 or MBOAT2 or AGPAT5 or AGPAT3 or AGPAT2 or MBOAT1 or LCLAT1 or AGPAT1. PMID 16620771. KEGG R02241. Closed in the default model.
- H2O + phosphatidate-LD-PC pool => 1,2-diacylglycerol-LD-PC pool + Pi in the cytosol. MAR00597 (EC 3.1.3.4), encoded by PLPP1 or LPIN2 or PLPPR2 or PLPPR4 or PLPPR3 or LPIN3 or LPIN1 or PLPP2 or PLPP5 or PLPP3 or PLPP4. PMID 8403799, 9370313. KEGG R02239. Closed in the default model.
- 1,2-diacylglycerol-LD-PC pool + CDP-choline => CMP + H+ + PC-LD pool in the cytosol. MAR00625 (EC 2.7.8.2), encoded by CHPT1 or CEPT1. PMID 3029085, 6295501. MetaNetX MNXR96592. Closed in the default model.
- PC-LD pool + serine => choline + PS-LD pool in the cytosol. MAR00623 (EC 2.7.8.29), encoded by PTDSS1. PMID 10718344, 10600531. KEGG R07377.
- ATP + choline => ADP + H+ + phosphocholine in the cytosol. MAR00636 (EC 2.7.1.32), encoded by CHKB or CHKA. PMID 11964179, 1618328, 199433, 9370318. Rhea 12838, 12837; KEGG R01021; MetaNetX MNXR96702. Closed in the default model.
- CTP + H+ + phosphocholine => CDP-choline + PPi in the cytosol. MAR00638 (EC 2.7.7.15), encoded by PCYT1B or PCYT1A. PMID 10480912, 2557076, 8385107, 9593753. Rhea 18998, 18997; KEGG R01890; MetaNetX MNXR96686.
- 1,2-diacylglycerol-bile-PC pool + CDP-choline => bile-PC pool + CMP + H+ in the cytosol. MAR00468 (EC 2.7.8.2), encoded by CHPT1 or CEPT1. PMID 3029085, 6295501. MetaNetX MNXR96592. Closed in the default model.
- H2O + phosphocholine => choline + Pi in the cytosol. MAR08424 (EC 3.1.3.75), encoded by PHOSPHO1. Rhea 10493, 10492; KEGG R06871; MetaNetX MNXR96686. Closed in the default model.
- acetyl-CoA + choline => acetylcholine + CoA in the cytosol. MAR00640 (EC 2.3.1.6), encoded by CHAT. Rhea 18822, 18821; KEGG R01023; MetaNetX MNXR96666. Closed in the default model.
- acetylcholine + H2O => acetate + choline + H+ in the cytosol. MAR00641 (EC 3.1.1.7, 3.1.1.8), encoded by ACHE or BCHE. Rhea 17562, 17561; KEGG R01026. Closed in the default model.
- H+ + PS-LD pool => CO2 + PE-LD pool in the cytosol. MAR00627 (EC 4.1.1.65), encoded by PISD. KEGG R02055.
- PE-LD pool + serine => ethanolamine + PS-LD pool in the cytosol. MAR00622 (EC 2.7.8.29), encoded by PTDSS2. PMID 15052332. KEGG R07376; MetaNetX MNXR103291.
- ethanolamine => acetaldehyde + H+ + NH3 in the cytosol. MAR00647 (EC 4.3.1.7), no gene assigned. KEGG R00749; MetaNetX MNXR97968. Closed in the default model.
- ATP + ethanolamine => ADP + ethanolamine-phosphate + H+ in the cytosol. MAR00648 (EC 2.7.1.82), encoded by CHKB or CHKA or ETNK1 or ETNK2. PMID 216713, 9370318. KEGG R01468; MetaNetX MNXR97969. Closed in the default model.
- ethanolamine-phosphate + H2O => ethanolamine + Pi in the cytosol. MAR00649 (EC 3.1.3.75), encoded by PHOSPHO1. PMID 14983068. KEGG R06870; MetaNetX MNXR97976. Closed in the default model.
- CTP + ethanolamine-phosphate + H+ => CDP-ethanolamine + PPi in the cytosol. MAR00651 (EC 2.7.7.14), encoded by PCYT2. PMID 8385107. Rhea 24593, 24592; KEGG R02038; MetaNetX MNXR102498.
- 1,2-diacylglycerol-LD-PE pool + CDP-ethanolamine => CMP + H+ + PE-LD pool in the cytosol. MAR00614 (EC 2.7.8.1), encoded by CEPT1 or SELENOI. PMID 17132865. KEGG R02057; MetaNetX MNXR96611.
- H2O + PE-LD pool => ethanolamine + H+ + phosphatidate-LD-PE pool in the cytosol. MAR00642 (EC 3.1.4.4), encoded by PLD1 or PLD3 or PLD2 or PLD4. PMID 1869526. KEGG R02051. Closed in the default model.
- H2O + phosphatidate-LD-PE pool => 1,2-diacylglycerol-LD-PE pool + Pi in the cytosol. MAR00598 (EC 3.1.3.4), encoded by PLPP1 or LPIN2 or PLPPR2 or PLPPR4 or PLPPR3 or LPIN3 or LPIN1 or PLPP2 or PLPP5 or PLPP3 or PLPP4. PMID 8403799, 9370313. KEGG R02239.
- H2O + PE-LD pool => 1-acyl-PE pool + H+ + fatty acid pool in the cytosol. MAR00643 (EC 3.1.1.4), encoded by PLA2G10 or PLA2G3 or PLA2G4C or PLA2G4A or PLA2G2D or PLA2G12A or PLA2G5 or PLA2G12B or PLA2G2F or PLA2G4D or PLB1 or PLA2G4F or JMJD7-PLA2G4B or PLA2G1B or PLAAT3 or PLA2G6 or PLA2G2C or PLA2G4E or PLA2G2A or PLA2G2E or PLA2G4B. KEGG R02053. Closed in the default model.
- 1-acyl-PE pool + acyl-CoA pool => CoA + PE-LD pool in the cytosol. MAR00644 (EC 2.3.1.23), encoded by LPCAT2 or LPCAT3 or LPCAT1 or LPCAT4. KEGG R04480; MetaNetX MNXR108914. Closed in the default model.
- PE-LD pool + SAM => H+ + PE-NME-LD pool + SAH in the cytosol. MAR00653 (EC 2.1.1.17), encoded by PEMT. KEGG R02056; MetaNetX MNXR107293.
- PE-NME-LD pool + SAM => H+ + PPE-NME2-LD pool + SAH in the cytosol. MAR00654 (EC 2.1.1.17), encoded by PEMT. PMID 12431977. KEGG R03424; MetaNetX MNXR103445.
- PPE-NME2-LD pool + SAM => H+ + PC-LD pool + SAH in the cytosol. MAR00657 (EC 2.1.1.17), encoded by PEMT. PMID 12431977. KEGG R01320; MetaNetX MNXR103938.
- H2O + PC-LD pool => choline + H+ + phosphatidate-LD-PC pool in the cytosol. MAR00629 (EC 3.1.4.4), encoded by PLD1 or PLD3 or PLD2 or PLD4 or PLD6. PMID 10425394, 10818442, 1869526. KEGG R01310. Closed in the default model.
- H2O + PC-LD pool => 2-lysolecithin pool + H+ + fatty acid pool in the cytosol. MAR00630 (EC 3.1.1.4), encoded by PLA2G10 or PLA2G3 or PLA2G4C or PLA2G4A or PLA2G2D or PLA2G12A or PLA2G5 or PLA2G12B or PLA2G2F or PLA2G4D or PLB1 or PLA2G4F or JMJD7-PLA2G4B or PLA2G1B or PLAAT3 or PLA2G6 or PLA2G2C or PLA2G4E or PLA2G2A or PLA2G2E or PLA2G4B. PMID 11275266, 14744027, 7356635. KEGG R01315. Closed in the default model.
- 2-lysolecithin pool + acyl-CoA pool => CoA + PC-LD pool in the cytosol. MAR00632 (EC 2.3.1.23), encoded by LPCAT2 or LPCAT3 or LPCAT1 or LPCAT4. KEGG R01318; MetaNetX MNXR106921. Closed in the default model.
- cholesterol + PC-LD pool => 2-lysolecithin pool + cholesterol-ester pool in the cytosol. MAR00634 (EC 2.3.1.43), encoded by LCAT. PMID 4335615, 4340992, 9829992. KEGG R02114; MetaNetX MNXR107314, MNXR124321.
- 2-lysolecithin pool + H2O => H+ + sn-glycerol-3-PC + fatty acid pool in the cytosol. MAR00633 (EC 3.1.1.5), encoded by LYPLA2 or PNPLA6 or PLA2G15 or LGALS13 or CLC or PLA2G4A or LYPLA1 or PNPLA7 or PNPLA8 or PLB1 or ASPG or CLCF1. KEGG R02746.
- H2O + sn-glycerol-3-PC => choline + H+ + sn-glycerol-3-phosphate in the cytosol. MAR00635 (EC 3.1.4.2), encoded by GPCPD1. KEGG R01030. Closed in the default model.
- sn-glycerol-3-phosphate [cytosol] + ubiquinone [mitochondria] => DHAP [cytosol] + ubiquinol [mitochondria]. MAR00483 (EC 1.1.5.3), encoded by GPD2. PMID 11955283, 2115809, 2923620, 3338458, 340460, 8401296, 8549872, 8579375, 9171333, 9244403, 9559543. KEGG R00849; MetaNetX MNXR106713. Closed in the default model.
- DHAP + H+ + NADPH => NADP+ + sn-glycerol-3-phosphate in the cytosol. MAR00478 (EC 1.1.1.94), encoded by GPD1. PMID 16460752. Rhea 11094, 11092; KEGG R00844; MetaNetX MNXR99876. Closed in the default model.
- FAD + sn-glycerol-3-phosphate => DHAP + FADH2 in the cytosol. MAR00482 (EC 1.1.5.3), encoded by GPD2. KEGG R00848; MetaNetX MNXR99875. Closed in the default model.
- DHAP + H+ + NADH => NAD+ + sn-glycerol-3-phosphate in the cytosol. MAR00479 (EC 1.1.1.8), encoded by GPD1L or GPD1. PMID 17045662, 7772607. KEGG R00842; MetaNetX MNXR99876. Closed in the default model.
- sn-glycerol-3-phosphate + CDP-diacylglycerol-CL pool => CMP + H+ + PGP-CL pool in the cytosol. Phosphatidyl-CMP: Glycerophosphate Phosphatidyltransferase (EC 2.7.8.11), encoded by PGS1. PMID 10799718. MetaNetX MNXR102578. Closed in the default model.
- H2O + PGP-CL pool => Pi + PG-CL pool in the cytosol. Phosphatidylglycerol Phosphate Phosphatase (Homo Sapiens) (EC 3.1.3.27), encoded by PTPMT1. PMID 10799718. MetaNetX MNXR102585. Closed in the default model.
- PG-CL pool + CDP-diacylglycerol-CL pool => CL pool + CMP + H+ in the cytosol. Cardiolipin Synthase (Homo Sapiens) (EC 2.3.1.21), encoded by CRLS1. PMID 10799718. MetaNetX MNXR96795.
- H2O + sn-glycerol-3-PC => glycerol + H+ + phosphocholine in the cytosol. MAR09805 (EC 3.1.4.38), encoded by ENPP6. KEGG R02591; MetaNetX MNXR107601. Closed in the default model.
- ATP + glycerol => ADP + H+ + sn-glycerol-3-phosphate in the cytosol. MAR00450 (EC 2.7.1.30), encoded by GK5 or GK2 or GK or GK3. PMID 15845384, 6316940. KEGG R00847; MetaNetX MNXR100348. Closed in the default model.
- H2O + sn-glycerol-3-PC => choline + H+ + Glycerol 2-Phosphate in the cytosol. Glycerophosphocholine Phosphodiesterase (EC 3.1.4.2), encoded by GPCPD1. PMID 182119, 3829393. Closed in the default model.
- alkyl-glycerone-3-phosphate + 2 H+ + NADPH + fatty acid pool => 2-acyl-1-alkyl-sn-glycero-3-phosphate + H2O + NADP+ in the cytosol. MAR07597, no gene assigned. MetaNetX MNXR95541. Closed in the default model.
- 1-acyl-PE pool + H2O => H+ + sn-glycerol-3-PE + fatty acid pool in the cytosol. MAR00645 (EC 3.1.1.5), encoded by LYPLA2 or PNPLA6 or PLA2G15 or LGALS13 or CLC or PLA2G4A or LYPLA1 or PNPLA7 or PNPLA8 or PLB1 or ASPG or CLCF1. KEGG R03416. Closed in the default model.
- H2O + sn-glycerol-3-PE => ethanolamine + H+ + sn-glycerol-3-phosphate in the cytosol. MAR00646 (EC 3.1.4.2), encoded by GPCPD1. KEGG R01470; MetaNetX MNXR100411. Closed in the default model.
- 1,2-diacylglycerol-LD-PS pool + CDP-ethanolamine => CMP + H+ + PE-PS-LD pool in the cytosol. MAR00615 (EC 2.7.8.1), encoded by CEPT1 or SELENOI. PMID 17132865. KEGG R02057; MetaNetX MNXR96611. Closed in the default model.
- CO2 + PE-PS-LD pool => H+ + PS-LD pool in the cytosol. MAR00616 (EC 4.1.1.65), encoded by PISD. PMID 15052332, 6859873, 9211308. KEGG R02055. Closed in the default model.
- H2O + PS-LD pool => H+ + phosphatidate-LD-PS pool + serine in the cytosol. MAR00660 (EC 3.1.4.4), encoded by PLD1 or PLD3 or PLD2 or PLD4. PMID 11182251. MetaNetX MNXR103867. Closed in the default model.
- H2O + phosphatidate-LD-PS pool => 1,2-diacylglycerol-LD-PS pool + Pi in the cytosol. MAR00599 (EC 3.1.3.4), encoded by PLPP1 or LPIN2 or PLPPR2 or PLPPR4 or PLPPR3 or LPIN3 or LPIN1 or PLPP2 or PLPP5 or PLPP3 or PLPP4. PMID 8403799, 9370313. KEGG R02239. Closed in the default model.
- ethanolamine-phosphate + SAM => H+ + N-methylethanolamine-phosphate + SAH in the cytosol. MAR04627 (EC 2.1.1.103), encoded by CYP27A1. PMID 2403362. KEGG R02037; MetaNetX MNXR105345. Closed in the default model.
- N-methylethanolamine-phosphate + SAM => 2 H+ + phosphodimethylethanolamine + SAH in the cytosol. MAR04838 (EC 2.1.1.103), encoded by CYP27A1. PMID 2403362. KEGG R06868; MetaNetX MNXR105385. Closed in the default model.
- phosphodimethylethanolamine + SAM => phosphocholine + SAH in the cytosol. MAR04839 (EC 2.1.1.103), encoded by CYP27A1. PMID 2403362. KEGG R06869; MetaNetX MNXR105386. Closed in the default model.
- 1-acylglycerol-3P pool + acyl-CoA pool => CoA + phosphatidate-LD-PE pool in the cytosol. MAR00590 (EC 2.3.1.51), encoded by ABHD5 or AGPAT4 or MBOAT2 or AGPAT5 or AGPAT3 or AGPAT2 or MBOAT1 or LCLAT1 or AGPAT1. PMID 16620771. KEGG R02241. Closed in the default model.
- 1-acylglycerol-3P pool + acyl-CoA pool => CoA + phosphatidate-LD-PS pool in the cytosol. MAR00591 (EC 2.3.1.51), encoded by ABHD5 or AGPAT4 or MBOAT2 or AGPAT5 or AGPAT3 or AGPAT2 or MBOAT1 or LCLAT1 or AGPAT1. PMID 16620771. KEGG R02241. Closed in the default model.
- 1-acylglycerol-3P pool + acyl-CoA pool => CoA + phosphatidate-LD-PI pool in the cytosol. MAR00592 (EC 2.3.1.51), encoded by ABHD5 or AGPAT4 or MBOAT2 or AGPAT5 or AGPAT3 or AGPAT2 or MBOAT1 or LCLAT1 or AGPAT1. PMID 16620771. KEGG R02241. Closed in the default model.
- H2O + phosphatidate-LD-PI pool => 1,2-diacylglycerol-LD-PI pool + Pi in the cytosol. MAR00600 (EC 3.1.3.4), encoded by PLPP1 or LPIN2 or PLPPR2 or PLPPR4 or PLPPR3 or LPIN3 or LPIN1 or PLPP2 or PLPP5 or PLPP3 or PLPP4. PMID 8403799, 9370313. KEGG R02239.
- CTP + H+ + phosphatidate-LD-PI pool => CDP-diacylglycerol-LD-PI pool + PPi in the cytosol. Phosphatidate Cytidylyltransferase (EC 2.7.7.41), encoded by CDS2 or CDS1. MetaNetX MNXR96563. Closed in the default model.
- CDP-diacylglycerol-LD-PI pool + PPi => CTP + H+ + phosphatidate-LD-PI pool in the cytosol. MAR00607 (EC 2.7.7.41), encoded by CDS2 or CDS1. PMID 1330695, 9370329. KEGG R01799. Closed in the default model.
- CDP-diacylglycerol-LD-PI pool + inositol => CMP + H+ + PI pool in the cytosol. MAR00610 (EC 2.7.8.11), encoded by CDIPT. PMID 9370331. KEGG R01802; MetaNetX MNXR96527. Closed in the default model.
- 1-acylglycerol-3P pool + acyl-CoA pool => CoA + phosphatidate-LD-SM pool in the cytosol. MAR00593 (EC 2.3.1.51), encoded by ABHD5 or AGPAT4 or MBOAT2 or AGPAT5 or AGPAT3 or AGPAT2 or MBOAT1 or LCLAT1 or AGPAT1. PMID 16620771. KEGG R02241. Closed in the default model.
- H2O + phosphatidate-LD-SM pool => 1,2-diacylglycerol-LD-SM pool + Pi in the cytosol. MAR00601 (EC 3.1.3.4), encoded by PLPP1 or LPIN2 or PLPPR2 or PLPPR4 or PLPPR3 or LPIN3 or LPIN1 or PLPP2 or PLPP5 or PLPP3 or PLPP4. PMID 8403799, 9370313. KEGG R02239. Closed in the default model.
- 1-acylglycerol-3P-bile-PC pool + acyl-CoA-bile-PC pool => CoA + phosphatidate-bile-PC pool in the cytosol. MAR00594 (EC 2.3.1.51), encoded by ABHD5 or AGPAT4 or MBOAT2 or AGPAT5 or AGPAT3 or AGPAT2 or MBOAT1 or LCLAT1 or AGPAT1. PMID 16620771. KEGG R02241. Closed in the default model.
- H2O + phosphatidate-bile-PC pool => 1,2-diacylglycerol-bile-PC pool + Pi in the cytosol. MAR00602 (EC 3.1.3.4), encoded by PLPP1 or LPIN2 or PLPPR2 or PLPPR4 or PLPPR3 or LPIN3 or LPIN1 or PLPP2 or PLPP5 or PLPP3 or PLPP4. PMID 15258914, 17463059. KEGG R02239. Closed in the default model.
- CDP-diacylglycerol-LD-PI pool + inositol => CMP + H+ + PI pool in the endoplasmic reticulum. MAR00613 (EC 2.7.8.11), encoded by CDIPT. PMID 9370331. KEGG R01802. Closed in the default model.
- NADP+ + 1-acylglycerol-3P pool <=> acylglycerone-phosphate + H+ + NADPH in the cytosol. MAR07591 (EC 1.1.1.2), encoded by AKR1A1. PMID 7669785. KEGG R02756.
- acylglycerone-phosphate + Hydroxy Alkyl Chain => alkyl-glycerone-3-phosphate + H+ + fatty acid pool in the peroxisome. MAR07594 (EC 2.5.1.26), encoded by AGPS. KEGG R04311; MetaNetX MNXR108801, MNXR95614.
- 2-acetyl-1-alkyl-sn-glycero-3-phosphocholine + H2O => 1-organyl-2-lyso-sn-glycero-3-phosphocholine + acetate + H+ in the extracellular. MAR07612 (EC 3.1.1.47), encoded by PLA2G7. KEGG R04452; MetaNetX MNXR102323, MNXR108896. Closed in the default model.
- ATP + glycerone => ADP + DHAP + H+ in the extracellular. MAR07755 (EC 2.7.1.29), encoded by TKFC. KEGG R01011; MetaNetX MNXR97361.
- acetylcholine + CoA => acetyl-CoA + choline in the nucleus. MAR08362 (EC 2.3.1.6), encoded by CHAT. Rhea 18824, 18821; KEGG R01023; MetaNetX MNXR96685. Closed in the default model.
- acetylcholine + H2O => acetate + choline + H+ in the extracellular. MAR08421 (EC 3.1.1.7, 3.1.1.8), encoded by ACHE or BCHE. Rhea 17562, 17561; KEGG R01026; MetaNetX MNXR95261. Closed in the default model.
- 2-acetyl-1-alkyl-sn-glycero-3-phosphocholine + H2O => 1-alkyl-2-lysoglycerol-3-phosphocholine + acetate + H+ in the extracellular. MAR08519 (EC 3.1.1.47), encoded by PLA2G7. KEGG R04452; MetaNetX MNXR102323. Closed in the default model.
- 1-radyl-2-acyl-sn-glycero-3-phosphocholine + H2O => 1-alkyl-2-lysoglycerol-3-phosphocholine + H+ + fatty acid pool in the cytosol. MAR08522, no gene assigned. MetaNetX MNXR102877. Closed in the default model.
- 1-alkyl-2-lysoglycerol-3-phosphocholine + acetyl-CoA => 2-acetyl-1-alkyl-sn-glycero-3-phosphocholine + CoA in the cytosol. MAR08521, encoded by LPCAT2 or LPCAT1 or LPCAT4. KEGG R03437; MetaNetX MNXR102325. Closed in the default model.
- 2-acetyl-1-alkyl-sn-glycero-3-phosphocholine + H2O => 1-organyl-2-lyso-sn-glycero-3-phosphocholine + acetate + H+ in the cytosol. MAR07611 (EC 3.1.1.47), encoded by PAFAH1B1 or PAFAH1B3 or PAFAH2 or ASPG or PAFAH1B2. KEGG R04452; MetaNetX MNXR102323, MNXR108896. Closed in the default model.
- 1-organyl-2-lyso-sn-glycero-3-phosphocholine + acetyl-CoA => 2-acetyl-1-alkyl-sn-glycero-3-phosphocholine + CoA in the cytosol. MAR07613 (EC 2.3.1.67), encoded by LPCAT2 or LPCAT1. KEGG R03437; MetaNetX MNXR102325, MNXR108169. Closed in the default model.
- 2-acetyl-1-alkyl-sn-glycero-3-phosphocholine + H2O => 1-alkyl-2-lysoglycerol-3-phosphocholine + acetate + H+ in the cytosol. MAR08518 (EC 3.1.1.47), encoded by PAFAH1B1 or PAFAH1B3 or PAFAH2 or ASPG or PAFAH1B2. KEGG R04452; MetaNetX MNXR102323. Closed in the default model.
- 1-alkyl-2-lysoglycerol-3-phosphocholine + H2O => choline + H+ + 1-Alkyl-Sn-Glycerol 3-Phosphate in the cytosol. RE3378C (EC 1.14.14.1), no gene assigned. Closed in the default model.
- acetyl-CoA + 1-Alkyl-Sn-Glycerol 3-Phosphate <=> CoA + 1-Alkyl-2-Acetyl-Sn-Glycerol 3-Phosphate in the cytosol. RE3039C, no gene assigned.
- H2O + 1-Alkyl-2-Acetyl-Sn-Glycerol 3-Phosphate <=> 1-alkyl-2-acetyl-sn-glycerol + Pi in the cytosol. Alkylacetylglycerophosphatase (EC 3.1.3.59), no gene assigned. PMID 8786821.
- H2O + PC-LD pool => choline + H+ + phosphatidate-LD-PC pool in the Golgi apparatus. MAR08523 (EC 3.1.4.4), encoded by PLD1 or PLD3 or PLD2 or PLD4. KEGG R01310; MetaNetX MNXR102408. Closed in the default model.
- CTP + H+ + phosphatidate-LD-PI pool => PPi + CDP-diacylglycerol-LD-PI pool in the mitochondria. Phosphatidate Cytidylyltransferase (EC 2.7.7.41), encoded by CDS2 or CDS1. MetaNetX MNXR96563. Closed in the default model.
- 1,2-diacylglycerol-LD-TAG pool + ATP => ADP + H+ + phosphatidate-LD-TAG pool in the nucleus. Diacylglycerol Phosphate Kinase (Homo Sapiens) (EC 2.7.1.107), encoded by DGKZ or DGKI. MetaNetX MNXR97113. Closed in the default model.
- PE-LD pool + 3 SAM => 3 H+ + PC-LD pool + 3 SAH in the endoplasmic reticulum. Phosphatidylethanolamine N-Methyltransferase (EC 2.1.1.17), encoded by PEMT. PMID 9989271. MetaNetX MNXR102503. Closed in the default model.
- H2O + PC-LD pool => choline + H+ + phosphatidate-LD-PC pool in the endoplasmic reticulum. MAR08525 (EC 3.1.4.4), encoded by PLD1 or PLD3 or PLD2 or PLD4. KEGG R01310; MetaNetX MNXR102408. Closed in the default model.
- H+ + PS-LD pool => CO2 + PE-LD pool in the mitochondria. Phosphatidylserine Decarboxylase (EC 4.1.1.65), encoded by PISD. PMID 15052331, 9370338. MetaNetX MNXR103241. Closed in the default model.
- PE-LD pool + 3 SAM => 3 H+ + 3 SAH + PC-LD pool in the mitochondria. Phosphatidylethanolamine N-Methyltransferase (EC 2.1.1.17), encoded by PEMT. PMID 9989271. MetaNetX MNXR102503. Closed in the default model.
- H2O + PC-LD pool => choline + H+ + phosphatidate-LD-PC pool in the mitochondria. Choline Phosphatase (EC 3.1.4.4), encoded by PLD1. PMID 11481335, 8530346. MetaNetX MNXR102408. Closed in the default model.
- alkyl-glycerone-3-phosphate + H+ + NADPH => NADP+ + 1-Alkyl-Sn-Glycerol 3-Phosphate in the cytosol. Alcohol Dehydrogenase (NADP+) (EC 1.1.1.2), encoded by AKR1A1. PMID 3615425.